Fructose and mannose metabolism - Heyndrickxia coagulans DSM 1 = ATCC 7050
KEGG pathway bcoa00051
Organism: Heyndrickxia coagulans DSM 1 = ATCC 7050 (Prokaryotes > Bacteria > Bacilli > Heyndrickxia)
Projected from a reference pathway through KEGG orthologs, so not all of it need apply to this organism.
Class: Metabolism > Carbohydrate metabolism

[Reactions]
- D-Fructose 6-phosphate <=> D-Mannose 6-phosphate. D-Mannose 6-phosphate <=> D-Fructose 6-phosphate (R00772, EC 5.3.1.8). Catalysed by mannose-6-phosphate isomerase: manA (BF29_3149).
- D-Fructose => D-Fructose 6-phosphate. ATP + D-Fructose <=> ADP + D-Fructose 6-phosphate (R00760, EC 2.7.1.4). Catalysed by fructokinase: BF29_3401.
- D-Fructose 6-phosphate => D-Fructose 1,6-bisphosphate. ATP + D-Fructose 6-phosphate <=> ADP + D-Fructose 1,6-bisphosphate (R00756, EC 2.7.1.11). Catalysed by 6-phosphofructokinase 1: pfkA (BF29_1045).
- D-Fructose 1,6-bisphosphate => D-Fructose 6-phosphate. D-Fructose 1,6-bisphosphate + H2O <=> D-Fructose 6-phosphate + Orthophosphate (R00762, EC 3.1.3.11). Catalysed by fructose-1,6-bisphosphatase II: glpX (BF29_2075).
- D-Fructose 1,6-bisphosphate <=> D-Glyceraldehyde 3-phosphate. D-Fructose 1,6-bisphosphate <=> Glycerone phosphate + D-Glyceraldehyde 3-phosphate (R01068, EC 4.1.2.13). Catalysed by fructose-bisphosphate aldolase, class I: fda (BF29_1685); fructose-bisphosphate aldolase, class II: fba (BF29_2078).
- D-Glyceraldehyde 3-phosphate <=> Glycerone phosphate (R01015, EC 5.3.1.1). Catalysed by triosephosphate isomerase (TIM): tpiA (BF29_1364).
- D-Fructose 1-phosphate <=> Glycerone phosphate + D-Glyceraldehyde (R02568, EC 4.1.2.13). Catalysed by fructose-bisphosphate aldolase, class I: fda; fructose-bisphosphate aldolase, class II: fba.
- D-Fructose 1-phosphate => D-Fructose 1,6-bisphosphate. ATP + D-Fructose 1-phosphate <=> ADP + D-Fructose 1,6-bisphosphate (R13203, EC 2.7.1.56). Catalysed by 1-phosphofructokinase: pfkB (BF29_690).
- D-Fructose => D-Fructose 1-phosphate. Protein N(pi)-phospho-L-histidine + D-Fructose <=> Protein histidine + D-Fructose 1-phosphate (R03232, EC 2.7.1.202). Catalysed by fructose PTS system EIIBC or EIIC component: fruA (BF29_1623).
- D-Mannose => D-Mannose 6-phosphate. Protein N(pi)-phospho-L-histidine + D-Mannose <=> Protein histidine + D-Mannose 6-phosphate (R02630, EC 2.7.1.191). Catalysed by mannose PTS system EIIAB component: BF29_3047, BF29_3048; mannose PTS system EIIC component: BF29_3049; mannose PTS system EIID component: BF29_3050.
- L-Fuculose 1-phosphate => (S)-Lactaldehyde + Glycerone phosphate. L-Fuculose 1-phosphate <=> Glycerone phosphate + (S)-Lactaldehyde (R02262, EC 4.1.2.17). Catalysed by L-fuculose-phosphate aldolase: BF29_2887.
- D-Allose 6-phosphate <=> D-Allulose 6-phosphate (R09030, EC 5.3.1.6). Catalysed by ribose 5-phosphate isomerase B: rpiB (BF29_2052).

[Other genes on the map]
- BF29_1924: N-acylglucosamine 2-epimerase family protein [K29027; EC 5.3.1.7]
